phospholipid biosynthesis CL(16:1(9Z)/19:0cycv8c/19:0cycv8c/18:1(9Z)) (PW001643)

Organism: Escherichia coli K-12 MG1655
Source: ECMDB

Reactions of these enzymes among the pathway's metabolites:
1. Dihydroxyacetone phosphate + Hydrogen Ion + NADPH => NADP + Glycerol 3-phosphate; enzyme: Glycerol-3-phosphate dehydrogenase [NAD(P)+] (gpsA)
2. DG(19:1(9Z)/18:1(9Z)/0:0) + Hydrogen Ion + Cytidine triphosphate => Pyrophosphate + CDP-DG(19:1(9Z)/18:1(9Z)); enzyme: Phosphatidate cytidylyltransferase (cdsA)
3. CDP-DG(19:1(9Z)/18:1(9Z)) + Glycerol 3-phosphate => PGP(16:0/16:0) + Cytidine monophosphate + Hydrogen Ion; enzyme: CDP-diacylglycerol--glycerol-3-phosphate 3-phosphatidyltransferase (pgsA)
4. CDP-DG(19:1(9Z)/18:1(9Z)) + L-Serine => PS(16:0/18:0) + Cytidine monophosphate + Hydrogen Ion; enzyme: CDP-diacylglycerol--serine O-phosphatidyltransferase (pssA)
5. PGP(18:0/18:0) + Water => PG(16:1(9Z)/18:1(9Z)) + Phosphate; enzyme: Phosphatidylglycerophosphatase A (pgpA), Phosphatidylglycerophosphatase B (pgpB)

Proteins:
1-acyl-sn-glycerol-3-phosphate acyltransferase (plsC, b3018, P26647); Acyl carrier protein (acpP, b1094, P0A6A8); CDP-diacylglycerol--glycerol-3-phosphate 3-phosphatidyltransferase (pgsA, b1912, P0ABF8); CDP-diacylglycerol--serine O-phosphatidyltransferase (pssA, b2585, P23830); Cardiolipin synthase C (clsC, b1046, P75919); Glycerol-3-phosphate acyltransferase (plsB, b4041, P0A7A7); Glycerol-3-phosphate dehydrogenase [NAD(P)+] (gpsA, b3608, P0A6S7); Phosphatidate cytidylyltransferase (cdsA, b0175, P0ABG1); Phosphatidylglycerophosphatase A (pgpA, b0418, P18200); Phosphatidylglycerophosphatase B (pgpB, b1278, P0A924)

Metabolites:
CDP-DG(19:1(9Z)/18:1(9Z)); CL(16:1(9Z)/19:0cycv8c/19:0cycv8c/18:1(9Z)); Carbon dioxide; Coenzyme A; Cytidine monophosphate; Cytidine triphosphate; DG(19:1(9Z)/18:1(9Z)/0:0); Dihydroxyacetone phosphate; Ethanolamine; Glycerol 3-phosphate; Hydrogen ion; L-Serine; LPA(18:1(9Z)/0:0); NADP; NADPH; Octadecenoyl-CoA (N-C18:1CoA); PE(19:iso/19:iso); PG(16:1(9Z)/18:1(9Z)); PGP(16:0/16:0); PGP(18:0/18:0); PS(16:0/18:0); PS(19:iso/19:iso); Phosphate; Pyrophosphate; Stearoyl-CoA; Water